Cardiolipin Biosynthesis CL(i-12:0/i-13:0/i-13:0/16:0) (SMP0382313)

Organism: Homo sapiens
Category: Metabolite Pathway / Metabolic

Description
Cardiolipin (CL) is an important component of the inner mitochondrial membrane where it constitutes about 20% of the total lipid composition. It is essential for the optimal function of numerous enzymes that are involved in mitochondrial energy metabolism (Wikipedia). Cardiolipin biosynthesis occurs mainly in the mitochondria, but there also exists an alternative synthesis route for CDP-diacylglycerol that takes place in the endoplasmic reticulum. This second route may supplement this pathway. All membrane-localized enzymes are coloured dark green in the image. First, dihydroxyacetone phosphate (or glycerone phosphate) from glycolysis is used by the cytosolic enzyme glycerol-3-phosphate dehydrogenase [NAD(+)] to synthesize sn-glycerol 3-phosphate. Second, the mitochondrial outer membrane enzyme glycerol-3-phosphate acyltransferase esterifies an acyl-group to the sn-1 position of sn-glycerol 3-phosphate to form 1-acyl-sn-glycerol 3-phosphate (lysophosphatidic acid or LPA). Third, the enzyme 1-acyl-sn-glycerol-3-phosphate acyltransferase converts LPA into phosphatidic acid (PA or 1,2-diacyl-sn-glycerol 3-phosphate) by esterifying an acyl-group to the sn-2 position of the glycerol backbone. PA is then transferred to the inner mitochondrial membrane to continue cardiolipin synthesis. Fourth, magnesium-dependent phosphatidate cytidylyltransferase catalyzes the conversion of PA into CDP-diacylglycerol. Fifth, CDP-diacylglycerol--glycerol-3-phosphate 3-phosphatidyltransferase synthesizes phosphatidylglycerophosphate (PGP). Sixth, phosphatidylglycerophosphatase and protein-tyrosine phosphatase dephosphorylates PGP to form phosphatidylglycerol (PG). Last, cardiolipin synthase catalyzes the synthesis of cardiolipin by transferring a phosphatidyl group from a second CDP-diacylglycerol to PG. It requires a divalent metal cation cofactor.

Reactions among these elements
1. Dihydroxyacetone phosphate + NADH => Glycerol 3-phosphate + NAD; catalysed by Glycerol-3-phosphate dehydrogenase [NAD(+)], cytoplasmic (GPD1)
2. Isododecanoyl-CoA + Glycerol 3-phosphate => Coenzyme A + LysoPA(i-12:0/0:0); catalysed by Glycerol-3-phosphate acyltransferase (GPAM)
3. LysoPA(i-12:0/0:0) + Isotridecanoyl-CoA => PA(i-12:0/i-13:0) + Coenzyme A; catalysed by 1-Acyl-sn-glycerol-3-phosphate acyltransferase epsilon (AGPAT5)
4. Cytidine triphosphate + PA(i-12:0/i-13:0) => Pyrophosphate + CDP-DG(i-12:0/i-13:0); catalysed by Phosphatidate cytidylyltransferase 2 (CDS2)
5. CDP-DG(i-12:0/i-13:0) + Glycerol 3-phosphate => PGP(i-12:0/i-13:0) + Cytidine monophosphate; catalysed by CDP-diacylglycerol--glycerol-3-phosphate 3-phosphatidyltransferase, mitochondrial (PGS1)

Proteins
Glycerol-3-phosphate dehydrogenase [NAD(+)], cytoplasmic (GPD1, P21695); 1-Acyl-sn-glycerol-3-phosphate acyltransferase epsilon (AGPAT5, Q9NUQ2); Phosphatidate cytidylyltransferase 2 (CDS2, O95674); CDP-diacylglycerol--glycerol-3-phosphate 3-phosphatidyltransferase, mitochondrial (PGS1, Q32NB8); Phosphatidylglycerophosphatase and protein-tyrosine phosphatase 1 (PTPMT1, Q8WUK0); Cardiolipin synthase (CRLS1, Q9UJA2); Glycerol-3-phosphate acyltransferase

Genes in the diagram
GPAM

Metabolites
CDP-DG(i-12:0/i-13:0); Coenzyme A; Cytidine monophosphate; Cytidine triphosphate; Dihydroxyacetone phosphate; Glycerol 3-phosphate; Hydrogen Ion; Isododecanoyl-CoA; Isotridecanoyl-CoA; LysoPA(i-12:0/0:0); NAD; NADH; PA(i-12:0/i-13:0); PG(16:0/16:0); PGP(i-12:0/i-13:0); Phosphate; Pyrophosphate; Water

References
PMID 16678169, PMID 21173190, PMID 22409430, PMID 16460752, PMID 24549054, PMID 7772607, PMID 14702039, PMID 17974005